Pantothenate and CoA biosynthesis in Gardnerella vaginalis
Subsystem of 2702.436 (emmamglass/bacterialvaginosis_interactions), a genome-scale metabolic model of Gardnerella vaginalis. It holds 9 reactions and 7 genes.
The model file names no subsystems; reactions are grouped by the subsystem or pathway that their identifiers have in BiGG, VMH, KEGG or MetaCyc, so a group may be only a fragment of its pathway.
Gene identifiers with a prefix, such as gvg:HMPREF0421_20203, appear to be sequence matches in KEGG and can belong to other species.

1. (R)-Pantoate:NADP+ 2-oxidoreductase, EC 1.1.1.169
   Pantoate + NADP ⇌ 2-Dehydropantoate + NADPH + H+  (cytosol)
   Genes: gvg:HMPREF0421_20203

2. Acetolactate Synthase, EC 2.2.1.6
   2 Pyruvate + H+ → ALCTT + CO2  (cytosol)
   Genes: gvg:HMPREF0421_20896

3. ATP:pantothenate 4'-phosphotransferase, EC 2.7.1.33, 2.7.1.34
   Pantetheine + ATP ⇌ Phosphopantetheine + ADP + H+  (cytosol)
   Genes: gvh:HMPREF9231_0649

4. Pantetheine-Phosphate Adenylyltransferase, EC 2.7.7.3
   ATP + Phosphopantetheine → PPi + Dephospho-CoA  (cytosol)
   Genes: gvh:HMPREF9231_0402

5. Dephospho-Coa Kinase, EC 2.7.1.24
   Dephospho-CoA + ATP → ADP + CoA + H+  (cytosol)
   Genes: gvh:HMPREF9231_0594 or gvg:HMPREF0421_20978

6. ATP:pantothenate 4'-phosphotransferase, EC 2.7.1.33
   N-Pantothenoylcysteine + ATP ⇌ (R)-4'-Phosphopantothenoyl-L-cysteine + ADP + H+  (cytosol)
   Genes: gvh:HMPREF9231_0649

7. CoA:apo-[acyl-carrier-protein] pantetheinephosphotransferase, EC 2.7.8.-, 2.7.8.7
   apo-ACP + CoA ⇌ Adenosine 3-5-bisphosphate + ACP  (cytosol)
   Genes: gvh:HMPREF9231_0309

8. (R)-pantetheine amidohydrolase, EC 3.5.1.92
   H2O + Pantetheine ⇌ Cysteamine + PAN  (cytosol)

9. ATP:pantothenate 4'-phosphotransferase, EC 2.7.1.33
   PAN + ATP ⇌ 4-phosphopantothenate + ADP + H+  (cytosol)
   Genes: gvh:HMPREF9231_0649